Cardiolipin Biosynthesis CL(16:1(9Z)/18:4(6Z,9Z,12Z,15Z)/14:0/20:2(11Z,14Z)) (SMP0210402)

Organism: Homo sapiens
Category: Metabolite Pathway / Metabolic

Description:
Cardiolipin (CL) is an important component of the inner mitochondrial membrane where it constitutes about 20% of the total lipid composition. It is essential for the optimal function of numerous enzymes that are involved in mitochondrial energy metabolism (Wikipedia). Cardiolipin biosynthesis occurs mainly in the mitochondria, but there also exists an alternative synthesis route for CDP-diacylglycerol that takes place in the endoplasmic reticulum. This second route may supplement this pathway. All membrane-localized enzymes are coloured dark green in the image. First, dihydroxyacetone phosphate (or glycerone phosphate) from glycolysis is used by the cytosolic enzyme glycerol-3-phosphate dehydrogenase [NAD(+)] to synthesize sn-glycerol 3-phosphate. Second, the mitochondrial outer membrane enzyme glycerol-3-phosphate acyltransferase esterifies an acyl-group to the sn-1 position of sn-glycerol 3-phosphate to form 1-acyl-sn-glycerol 3-phosphate (lysophosphatidic acid or LPA). Third, the enzyme 1-acyl-sn-glycerol-3-phosphate acyltransferase converts LPA into phosphatidic acid (PA or 1,2-diacyl-sn-glycerol 3-phosphate) by esterifying an acyl-group to the sn-2 position of the glycerol backbone. PA is then transferred to the inner mitochondrial membrane to continue cardiolipin synthesis. Fourth, magnesium-dependent phosphatidate cytidylyltransferase catalyzes the conversion of PA into CDP-diacylglycerol. Fifth, CDP-diacylglycerol--glycerol-3-phosphate 3-phosphatidyltransferase synthesizes phosphatidylglycerophosphate (PGP). Sixth, phosphatidylglycerophosphatase and protein-tyrosine phosphatase dephosphorylates PGP to form phosphatidylglycerol (PG). Last, cardiolipin synthase catalyzes the synthesis of cardiolipin by transferring a phosphatidyl group from a second CDP-diacylglycerol to PG. It requires a divalent metal cation cofactor.

Proteins:
Glycerol-3-phosphate dehydrogenase [NAD(+)], cytoplasmic (GPD1, P21695); 1-Acyl-sn-glycerol-3-phosphate acyltransferase epsilon (AGPAT5, Q9NUQ2); Phosphatidate cytidylyltransferase 2 (CDS2, O95674); CDP-diacylglycerol--glycerol-3-phosphate 3-phosphatidyltransferase, mitochondrial (PGS1, Q32NB8); Phosphatidylglycerophosphatase and protein-tyrosine phosphatase 1 (PTPMT1, Q8WUK0); Cardiolipin synthase (CRLS1, Q9UJA2); Glycerol-3-phosphate acyltransferase

Genes in the diagram:
GPAM

Metabolites:
Coenzyme A; Cytidine monophosphate; Cytidine triphosphate; Dihydroxyacetone phosphate; Glycerol 3-phosphate; Hydrogen Ion; LysoPA(16:1(9Z)/0:0); NAD; NADH; PA(16:1(9Z)/18:4(6Z,9Z,12Z,15Z)); PG(16:0/16:0); Phosphate; Pyrophosphate; Stearidonoyl-CoA; Water

Reactions among these elements:
1. Dihydroxyacetone phosphate + NADH => Glycerol 3-phosphate + NAD; enzyme: Glycerol-3-phosphate dehydrogenase [NAD(+)], cytoplasmic (GPD1)
2. LysoPA(16:1(9Z)/0:0) + Stearidonoyl-CoA => Coenzyme A + PA(16:1(9Z)/18:4(6Z,9Z,12Z,15Z)); enzyme: 1-Acyl-sn-glycerol-3-phosphate acyltransferase epsilon

References:
PMID 16678169, PMID 21173190, PMID 22409430, PMID 16460752, PMID 24549054, PMID 7772607, PMID 14702039, PMID 17974005